D-Glutamine and D-glutamate metabolism in Klebsiella pneumoniae subsp. pneumoniae (strain ATCC 700721 / MGH 78578)
Subsystem of Path2Models BMID000000140525, a genome-scale metabolic model of Klebsiella pneumoniae subsp. pneumoniae (strain ATCC 700721 / MGH 78578). It holds 7 reactions and 10 genes.
The model assigns no subsystems; reactions are grouped by the KEGG pathway of their KEGG reaction, so a group may be only a fragment of its pathway. Arrows are two-way because the pipeline did not curate directions.

- H2O + L-glutamine zwitterion ⇌ NH4(+) + L-glutamate in the intracellular. L-Glutamine amidohydrolase (EC 1.4.1.13, 1.4.7.1, 3.5.1.2, 3.5.1.38, 4.3.3.6, 6.3.5.4, 6.3.5.5), encoded by KPN_01636 or KPN_04178. KEGG R00256.
- H2O + NAD(+) + L-glutamate ⇌ H(+) + NADH(2-) + NH4(+) + 2-oxoglutarate in the intracellular. L-glutamate:NAD+ oxidoreductase (deaminating) (EC 1.4.1.2, 1.4.1.3, 1.4.1.4), encoded by KPN_01492 or KPN_01210 or KPN_00955 or KPN_03624 or KPN_03625. KEGG R00243.
- H2O + NADP(+) + L-glutamate ⇌ H(+) + NH4(+) + 2-oxoglutarate + NADPH in the intracellular. L-Glutamate:NADP+ oxidoreductase (deaminating) (EC 1.4.1.13, 1.4.1.2, 1.4.1.3, 1.4.1.4), encoded by KPN_01492 or KPN_01210 or KPN_00955 or KPN_03624 or KPN_03625. KEGG R00248.
- NH4(+) + D-glutamate ⇌ D-glutamine + H2O in the intracellular. D-Glutamine amidohydrolase (EC 3.5.1.2, 3.5.1.35, 3.5.1.38), encoded by KPN_01636. KEGG R01579.
- L-glutamate ⇌ D-glutamate in the intracellular. glutamate racemase (EC 5.1.1.3), encoded by KPN_04256. KEGG R00260.
- H(+) + ADP + phosphate + UDP-N-acetylmuramoyl-L-alanyl-D-glutamate(4-) ⇌ UDP-N-acetylmuramoyl-L-alaninate(3-) + ATP + D-glutamate in the intracellular. UDP-N-acetylmuramoyl-L-alanine:D-glutamate ligase(ADP-forming) (EC 6.3.2.9), encoded by KPN_00092. KEGG R02783.
- H(+) + UDP-N-acetylmuramoyl-L-alaninate(3-) + ADP + phosphate ⇌ ATP + L-alanine zwitterion + UDP-N-acetyl-alpha-D-muramate in the intracellular. UDP-N-acetylmuramate:L-alanine ligase (ADP-forming) (EC 6.3.2.8), encoded by KPN_00095. KEGG R03193.